Transport, Outer Membrane in an organism or community that the file does not name
Subsystem of iEcDH1_1363 (pascalaldo/bigg_models_data), a genome-scale metabolic model of an organism or community that the file does not name. It holds 46 reactions and 23 genes.
The model file names no subsystems; reactions are grouped by the subsystem or pathway that their identifiers have in BiGG, VMH, KEGG or MetaCyc, so a group may be only a fragment of its pathway.

1. 1,4-alpha-D-glucan transport via diffusion (extracellular to periplasm) irreversible (14GLUCANtexi), EC 2.4.1.161
   1,4-alpha-D-glucan [extracellular space] => 1,4-alpha-D-glucan [periplasm]
   Genes: EcDH1_3959

2. N-acetylneuraminate transport via diffusion (extracellular to periplasm) (ACNAMtex)
   N-Acetylneuraminate [extracellular space] <=> N-Acetylneuraminate [periplasm]
   Genes: EcDH1_3687 or EcDH1_2714 or EcDH1_1443

3. adenosine transport via diffusion (extracellular to periplasm) (ADNtex)
   Adenosine [extracellular space] <=> Adenosine [periplasm]
   Genes: EcDH1_3198

4. Adenosylcobalimin transport via ton system (extermal) (ADOCBLtonex)
   Adenosylcobalamin [extracellular space] + H+ [periplasm] => Adenosylcobalamin [periplasm] + H+ [cytosol]
   Genes: EcDH1_4020 and (EcDH1_2396 and EcDH1_0693 and EcDH1_0692)

5. aerobactin secretion (to extracellular) (ARBTNtex)
   aerobactin minus Fe3 [periplasm] + H+ [periplasm] => aerobactin minus Fe3 [extracellular space] + H+ [cytosol]

6. aerobactin transport via ton system (extracellular) (ARBTNtonex)
   Aerobactin [extracellular space] + H+ [periplasm] => Aerobactin [periplasm] + H+ [cytosol]

7. Cobinamide transport via ton system (extermal) (CBItonex)
   Cobinamide [extracellular space] + H+ [periplasm] => Cobinamide [periplasm] + H+ [cytosol]
   Genes: EcDH1_4020 and (EcDH1_2396 and EcDH1_0693 and EcDH1_0692)

8. Cob(1)alamin transport via ton system (extermal) (CBL1tonex)
   Cob(I)alamin [extracellular space] + H+ [periplasm] => Cob(I)alamin [periplasm] + H+ [cytosol]
   Genes: EcDH1_4020 and (EcDH1_2396 and EcDH1_0693 and EcDH1_0692)

9. Chloramphenicol transport via TolC system (CMtpp)
   Chloramphenicol [periplasm] + H+ [periplasm] => Chloramphenicol [extracellular space] + H+ [cytosol]
   Genes: EcDH1_3147 and EcDH1_1200 and EcDH1_0665

10. Coprogen transport via ton system (extracellular) (CPGNtonex)
   coprogen [extracellular space] + H+ [periplasm] => coprogen [periplasm] + H+ [cytosol]
   Genes: EcDH1_2545 and (EcDH1_2396 and EcDH1_0693 and EcDH1_0692)

11. copper transport out via proton antiport (CUt3)
   Cu+ [cytosol] + H+ [extracellular space] => Cu+ [extracellular space] + H+ [cytosol]
   Genes: EcDH1_3057 and EcDH1_3056 and EcDH1_3055 and EcDH1_3054

12. deoxyadenosine transport via diffusion (extracellular to periplasm) (DADNtex)
   Deoxyadenosine [extracellular space] <=> Deoxyadenosine [periplasm]
   Genes: EcDH1_3198

13. deoxycytidine transport via diffusion (extracellular to periplasm) (DCYTtex)
   Deoxycytidine [extracellular space] <=> Deoxycytidine [periplasm]
   Genes: EcDH1_3198

14. Fatty acid (dodecanoate) transport via facilitated irreversible diffusion (extracellular to periplasm) (DDCAtexi)
   Dodecanoate (n-C12:0) [extracellular space] => Dodecanoate (n-C12:0) [periplasm]
   Genes: EcDH1_1313

15. Doxorubicin transport via TolC system (DOXRBCNtpp)
   doxorubicin [periplasm] + H+ [periplasm] => doxorubicin [extracellular space] + H+ [cytosol]
   Genes: EcDH1_3147 and EcDH1_1200 and EcDH1_0665

16. deoxyuridine transport via diffusion (extracellular to periplasm) (DURItex)
   Deoxyuridine [extracellular space] <=> Deoxyuridine [periplasm]
   Genes: EcDH1_3198

17. ferric-dicitrate transport via ton system (extracellular) (FE3DCITtonex)
   Fe(III)dicitrate [extracellular space] + H+ [periplasm] => Fe(III)dicitrate [periplasm] + H+ [cytosol]
   Genes: EcDH1_3709 and (EcDH1_2396 and EcDH1_0693 and EcDH1_0692)

18. ferric 2,3-dihydroxybenzoylserine transport via ton system (extracellular) (FE3DHBZStonex)
   ferric 2,3-dihydroxybenzoylserine [extracellular space] + H+ [periplasm] => ferric 2,3-dihydroxybenzoylserine [periplasm] + H+ [cytosol]
   Genes: (EcDH1_2837 and (EcDH1_2396 and EcDH1_0693 and EcDH1_0692)) or (EcDH1_1503 and (EcDH1_2396 and EcDH1_0693 and EcDH1_0692))

19. Fe(III)hydroxamine transport via ton system (extracellular) (FE3HOXtonex)
   Fe(III)hydroxamate [extracellular space] + H+ [periplasm] => Fe(III)hydroxamate [periplasm] + H+ [cytosol]
   Genes: EcDH1_3452 and (EcDH1_2396 and EcDH1_0693 and EcDH1_0692)

20. ferrichrome transport via ton system (extracellular) (FECRMtonex)
   Ferrichrome [extracellular space] + H+ [periplasm] => Ferrichrome [periplasm] + H+ [cytosol]
   Genes: EcDH1_3452 and (EcDH1_2396 and EcDH1_0693 and EcDH1_0692)

21. Fe-enterobactin transport via ton system (extracellular) (FEENTERtonex)
   Fe-enterobactin [extracellular space] + H+ [periplasm] => Fe-enterobactin [periplasm] + H+ [cytosol]
   Genes: EcDH1_3043 and (EcDH1_2396 and EcDH1_0693 and EcDH1_0692)

22. ferroxamine transport via ton system (extracellular) (FEOXAMtonex)
   ferroxamine [extracellular space] + H+ [periplasm] => ferroxamine [periplasm] + H+ [cytosol]
   Genes: EcDH1_3452 and (EcDH1_2396 and EcDH1_0693 and EcDH1_0692)

23. Fusidic acid transport via TolC system (FUSAtpp)
   fusidic acid [periplasm] + H+ [periplasm] => fusidic acid [extracellular space] + H+ [cytosol]
   Genes: EcDH1_3147 and EcDH1_1200 and EcDH1_0665

24. Guanine transport via diffusion (extracellular to periplasm) (GUAtex)
   Guanine [extracellular space] <=> Guanine [periplasm]
   Genes: EcDH1_3198

25. Hexadecanoate transport via facilitated irreversible diffusion (extracellular to periplasm) (HDCAtexi)
   Hexadecanoate (n-C16:0) [extracellular space] => Hexadecanoate (n-C16:0) [periplasm]
   Genes: EcDH1_1313

26. Hexadecenoate transport via facilitated irreversible diffusion (extracellular to periplasm) (HDCEAtexi)
   Hexadecenoate (n-C16:1) [extracellular space] => Hexadecenoate (n-C16:1) [periplasm]
   Genes: EcDH1_1313

27. inosine transport via diffusion (extracellular to periplasm) (INStex)
   Inosine [extracellular space] <=> Inosine [periplasm]
   Genes: EcDH1_3198

28. maltohexaose transport via diffusion (extracellular to periplasm) irreversible (MALTHXtexi)
   Maltohexaose [extracellular space] => Maltohexaose [periplasm]
   Genes: EcDH1_3959

29. maltopentaoseMaltotriose transport via diffusion (extracellular to periplasm) irreversible (MALTPTtexi)
   Maltopentaose [extracellular space] => Maltopentaose [periplasm]
   Genes: EcDH1_3959

30. Maltotriose transport via diffusion (extracellular to periplasm) irreversible (MALTTRtexi)
   Maltotriose [extracellular space] => Maltotriose [periplasm]
   Genes: EcDH1_3959

31. maltotetraoseMaltotriose transport via diffusion (extracellular to periplasm) irreversible (MALTTTRtexi)
   Maltotetraose [extracellular space] => Maltotetraose [periplasm]
   Genes: EcDH1_3959

32. maltoseMaltotriose transport via diffusion (extracellular to periplasm) irreversible (MALTtexi)
   Maltose [extracellular space] => Maltose [periplasm]
   Genes: EcDH1_3959

33. Minocycline transport via TolC system (MINCYCtpp)
   H+ [periplasm] + minocycline [periplasm] => H+ [cytosol] + minocycline [extracellular space]
   Genes: EcDH1_3147 and EcDH1_1200 and EcDH1_0665

34. myo-inositol phosphate transport via diffusion (extracellular to periplasm) (MINOHPtexi)
   myo-Inositol hexakisphosphate [extracellular space] => myo-Inositol hexakisphosphate [periplasm]

35. Octadecanoate transport via facilitated irreversible diffusion (extracellular to periplasm) (OCDCAtexi)
   octadecanoate (n-C18:0) [extracellular space] => octadecanoate (n-C18:0) [periplasm]
   Genes: EcDH1_1313

36. Octadecenoate (n-C18:1) transport via facilitated irreversible diffusion (extracellular to periplasm) (OCDCEAtexi)
   octadecenoate (n-C18:1) [extracellular space] => octadecenoate (n-C18:1) [periplasm]
   Genes: EcDH1_1313

37. protoheme transport irreversible out via diffusion (periplasm to extracellular) (PHEMEtiex)
   Protoheme [periplasm] => Protoheme [extracellular space]

38. Tetradecanoate transport via facilitated irreversible diffusion (extracellular to periplasm) (TTDCAtexi)
   tetradecanoate (n-C14:0) [extracellular space] => tetradecanoate (n-C14:0) [periplasm]
   Genes: EcDH1_1313

39. Tetradecenoate transport via facilitated irreversible diffusion (extracellular to periplasm) (TTDCEAtexi)
   tetradecenoate (n-C14:1) [extracellular space] => tetradecenoate (n-C14:1) [periplasm]
   Genes: EcDH1_1313

40. Tetracycline transport via TolC system (TTRCYCtpp)
   H+ [periplasm] + tetracycline [periplasm] => H+ [cytosol] + tetracycline [extracellular space]
   Genes: EcDH1_3147 and EcDH1_1200 and EcDH1_0665

41. uridine transport via diffusion (extracellular to periplasm) (URItex)
   Uridine [extracellular space] <=> Uridine [periplasm]
   Genes: EcDH1_3198

42. Salmochelin S4 Fe III transport via ton system extracellular (SALCHS4FEtonex)
   H+ [periplasm] + Salmochelin-S4-Fe-III [extracellular space] => H+ [cytosol] + Salmochelin-S4-Fe-III [periplasm]
   Genes: (EcDH1_3043 or EcDH1_1503) and (EcDH1_2396 and EcDH1_0693 and EcDH1_0692)

43. Novobiocin transport via diffusion (extracellular to periplasm) (NOVBCNtex)
   novobiocin [extracellular space] <=> novobiocin [periplasm]
   Genes: none (spontaneous)

44. Novobiocin transport via TolC system (NOVBCNtpp)
   H+ [periplasm] + novobiocin [periplasm] => H+ [cytosol] + novobiocin [extracellular space]
   Genes: EcDH1_3147 and EcDH1_1200 and EcDH1_0665

45. Rifampin transport via diffusion (extracellular to periplasm) (RFAMPtex)
   rifampin [extracellular space] <=> rifampin [periplasm]
   Genes: none (spontaneous)

46. Rifampin transport via TolC system (RFAMPtpp)
   H+ [periplasm] + rifampin [periplasm] => H+ [cytosol] + rifampin [extracellular space]
   Genes: EcDH1_3147 and EcDH1_1200 and EcDH1_0665